One subsystem of Generic genome-scale metabolic model of Homo sapiens (QuantitativeBiology/ai-hackathon-humangem), a genome-scale metabolic model of Homo sapiens: 11 reactions and 8 genes.

1. Pregnenolone:NAD+ 3-oxidoreductase, EC 1.1.1.145
   NAD+ + pregnenolone => H+ + NADH + pregn-5-ene-3,20-dione  (cytosol)
   Genes: HSD3B1 or HSD3B2
   Evidence: PMID 2243100, 2770297, 1944309, 12832414

2. steroid Delta-isomerase (pregn-5-ene-3,20-dione), EC 5.3.3.1
   pregn-5-ene-3,20-dione => progesterone  (cytosol)
   Genes: HSD3B1 or HSD3B2
   Evidence: PMID 2243100, 2770297, 1944309, 12832414

3. cytochrome P450 (progesterone), EC 1.14.14.19
   H+ + NADPH + O2 + progesterone => 17alpha-hydroxyprogesterone + H2O + NADP+  (cytosol)
   Genes: CYP17A1
   Evidence: PMID 10406467

4. cytochrome P450 (17alpha-hydroxyprogesterone), EC 1.14.99.-
   17alpha-hydroxyprogesterone + NADPH + O2 => 4-androstene-3,17-dione + acetate + H2O + NADP+  (cytosol)
   Genes: CYP17A1
   Evidence: PMID 7578007, 10049998, 10049998, 7578007

5. cytochrome P450 (17alpha-hydroxyprogesterone), EC 1.14.14.16
   17alpha-hydroxyprogesterone + H+ + NADPH + O2 => 11-deoxycortisol + H2O + NADP+  (cytosol)
   Genes: CYP21A2
   Evidence: PMID 3487786, 3038528

6. cytochrome P450 (17alpha-hydroxyprogesterone), EC 1.14.99.-
   17alpha-hydroxyprogesterone + NADPH + O2 <=> 4-androstene-3,17-dione + acetate + H2O + NADP+  (endoplasmic reticulum)
   Genes: CYP17A1
   Evidence: PMID 7578007, 10049998, 10049998, 7578007

7. steroid,reduced ferredoxin:oxygen oxidoreductase (11-hydroxylating), EC 1.14.15.4
   11-deoxycortisol + H+ + NADPH + O2 => cortisol + H2O + NADP+  (mitochondria)
   Genes: CYP11B1 or CYP11B2
   Evidence: PMID 2592361, 1741400, 9536209

8. steroid 11beta-monooxygenase (cortisol), EC 1.14.15.4, 1.14.99.-
   cortisol + H+ + 2 NADPH + O2 => 11beta-hydroxyandrost-4-ene-3,17-dione + acetate + 2 H2O + 2 NADP+  (mitochondria)
   Genes: CYP17A1 or CYP11B1 or CYP11B2
   Evidence: PMID 10049998

9. Cortisol:NADP+ 11-oxidoreductase, EC 1.1.1.146
   cortisol + NADP+ => cortisone + H+ + NADPH  (cytosol)
   Genes: HSD11B1
   Evidence: PMID 1885595

10. steroid 11beta-monooxygenase (cortisol), EC 1.14.15.4, 1.14.14.19
   cortisol + H+ + 2 NADPH + O2 => 11beta-hydroxyandrost-4-ene-3,17-dione + acetate + 2 H2O + 2 NADP+  (cytosol)
   Genes: CYP17A1 or CYP11B1 or CYP11B2 or BCO2
   Evidence: PMID 10049998

11. steroid 11beta-monooxygenase (cortisol), EC 1.14.15.4, 1.14.99.-
   cortisol + H+ + 2 NADPH + O2 => 11beta-hydroxyandrost-4-ene-3,17-dione + acetate + 2 H2O + 2 NADP+  (endoplasmic reticulum)
   Genes: CYP17A1 or CYP11B1 or CYP11B2
   Evidence: PMID 10049998

Genes: HSD3B1, HSD3B2, CYP17A1, CYP21A2, CYP11B1, CYP11B2, HSD11B1, BCO2

Subsystem: Glucocorticoid biosynthesis